Organism: Homo sapiens
Category: Metabolic

Summary
A triglyceride (TG, triacylglycerol, TAG, or triacylglyceride) is an ester derived from glycerol and three fatty acids. Triglycerides are the main constituents of body fat in humans and other animals, as well as vegetable fat. They are also present in the blood to enable the bidirectional transference of adipose fat and blood glucose from the liver, and are a major component of human skin oils. (Wikipedia) De novo biosynthesis of triglycerides is also known as the phosphatidic acid pathway, and it is mainly associated with the liver and adipose tissue. All membrane-localized enzymes are coloured dark green in the image. First, dihydroxyacetone phosphate (or glycerone phosphate) from glycolysis is used by the cytosolic enzyme glycerol-3-phosphate dehydrogenase [NAD(+)] to synthesize sn-glycerol 3-phosphate. Second, the mitochondrial outer membrane enzyme glycerol-3-phosphate acyltransferase esterifies an acyl-group to the sn-1 position of sn-glycerol 3-phosphate to form 1-acyl-sn-glycerol 3-phosphate (lysophosphatidic acid or LPA). The next three steps are localized to the endoplasmic reticulum membrane. The enzyme 1-acyl-sn-glycerol-3-phosphate acyltransferase converts LPA into phosphatidic acid (1,2-diacyl-sn-glycerol 3-phosphate) by esterifying an acyl-group to the sn-2 position of the glycerol backbone. Next, magnesium-dependent phosphatidate phosphatase catalyzes the conversion of phosphatidic acid into diacylglycerol. Last, the enzyme diacylglycerol O-acyltransferase synthesizes triacylglycerol from diacylglycerol and a fatty acyl-CoA.

Steps
1. NADH + Dihydroxyacetone phosphate + Hydrogen Ion => NAD + Glycerol 3-phosphate; enzyme: Glycerol-3-phosphate dehydrogenase [NAD(+)], cytoplasmic (GPD1)
2. Tetradecanoyl-CoA + Glycerol 3-phosphate => Coenzyme A + LPA(14:0/0:0); enzyme: Glycerol-3-phosphate acyltransferase 1, mitochondrial (GPAM)
3. Stearoyl-CoA + LPA(14:0/0:0) => Coenzyme A + PA(14:0/18:0); enzyme: 1-acyl-sn-glycerol-3-phosphate acyltransferase alpha (AGPAT1)
4. Water + PA(14:0/18:0) => DG(14:0/18:0/0:0) + Phosphate; enzyme: Phosphatidate phosphatase LPIN1 (LPIN1)
5. Eicosanoyl-CoA + DG(14:0/18:0/0:0) => TG(14:0/18:0/20:0) + Coenzyme A; enzyme: Diacylglycerol O-acyltransferase 1 (DGAT1)

Linked pathways
Glycolysis via Dihydroxyacetone phosphate

Proteins
Glycerol-3-phosphate acyltransferase 1, mitochondrial (GPAM, Q9HCL2); Glycerol-3-phosphate dehydrogenase [NAD(+)], cytoplasmic (GPD1, P21695); 1-acyl-sn-glycerol-3-phosphate acyltransferase alpha (AGPAT1, Q99943); Diacylglycerol O-acyltransferase 1 (DGAT1, O75907); Phosphatidate phosphatase LPIN1 (LPIN1, Q14693)

Metabolites
Coenzyme A; DG(14:0/18:0/0:0); Dihydroxyacetone phosphate; Eicosanoyl-CoA; Glycerol 3-phosphate; Hydrogen Ion; LPA(14:0/0:0); NAD; NADH; PA(14:0/18:0); Phosphate; Stearoyl-CoA; TG(14:0/18:0/20:0); Tetradecanoyl-CoA; Water

References
PMID 18238778, PMID 21873652, PMID 16214399, PMID 8944226, PMID 24549054, PMID 7772607, PMID 14702039, PMID 17974005

Pathway: De Novo Triacylglycerol Biosynthesis TG(14:0/18:0/20:0) (SMP0016279, PW017154)